Transport, solvent extrusion in an organism or community that the file does not name
Subsystem of 795 (SBRG/Pseudomonas_putida_GEMs), a genome-scale metabolic model of an organism or community that the file does not name. It holds 19 reactions and 16 genes.
The model file names no subsystems; reactions are grouped by the subsystem or pathway that their identifiers have in BiGG, VMH, KEGG or MetaCyc, so a group may be only a fragment of its pathway.

1. Ampicilin transport out via proton antiport TtgABC system cytoplasmexternal (APCt5)
   Ampicillin [cytosol] + H+ [compartment p] → Ampicillin [extracellular space] + H+ [cytosol]
   Genes: (PP_1386 and PP_1385 and PP_1384) or (PP_0958 and PP_0959 and PP_0960)

2. Ampicilin transport out via proton antiport TtgABC system periplasmexternal (APCt6)
   Ampicillin [compartment p] + H+ [compartment p] → Ampicillin [extracellular space] + H+ [cytosol]
   Genes: (PP_1386 and PP_1385 and PP_1384) or (PP_0958 and PP_0959 and PP_0960)

3. Chloramphenicol extrusion (CMt2ex)
   Chloramphenicol [cytosol] + H+ [compartment p] → Chloramphenicol [extracellular space] + H+ [cytosol]
   Genes: (PP_1386 and PP_1385 and PP_1384) or (PP_0958 and PP_0959 and PP_0960)

4. Chloramphenicol extrusion via ABC system (CMtexabc)
   ATP [cytosol] + Chloramphenicol [cytosol] + H2O [cytosol] → ADP [cytosol] + Chloramphenicol [extracellular space] + H+ [cytosol] + Phosphate [cytosol]
   Genes: PP_2669 and PP_2668 and PP_2667

5. Formaldehyde extrusion pump (FALDep)
   Formaldehyde [cytosol] + H+ [compartment p] → Formaldehyde [extracellular space] + H+ [cytosol]
   Genes: PP_3425 and PP_3426 and PP_3427

6. formaldehyde extrusion pp (FALDtpp2)
   Formaldehyde [cytosol] + H+ [compartment p] → Formaldehyde [compartment p] + H+ [cytosol]
   Genes: PP_3658 or PP_2647

7. indole 3 acetic acid export periplasm (IND3ACtpp)
   H+ [compartment p] + Indole 3 acetate [cytosol] → H+ [cytosol] + Indole 3 acetate [compartment p]
   Genes: PP_3561 or PP_0926

8. Indole transport out via proton antiport cytosolexternal (INDOLEt5)
   H+ [compartment p] + Indole [cytosol] → H+ [cytosol] + Indole [extracellular space]
   Genes: (PP_1386 and PP_1385 and PP_1384) or (PP_0958 and PP_0959 and PP_0960)

9. Indole transport out via proton antiport periplasmexternal (INDOLEt6)
   H+ [compartment p] + Indole [compartment p] → H+ [cytosol] + Indole [extracellular space]
   Genes: (PP_1386 and PP_1385 and PP_1384) or (PP_0958 and PP_0959 and PP_0960)

10. m xylene transport out via proton antiport cytosolexternal (MXYLt5)
   H+ [compartment p] + M-Xylene [cytosol] → H+ [cytosol] + M-Xylene [extracellular space]
   Genes: (PP_1386 and PP_1385 and PP_1384) or (PP_0958 and PP_0959 and PP_0960)

11. m xylene transport out via proton antiport periplasmexternal (MXYLt6)
   H+ [compartment p] + M-Xylene [compartment p] → H+ [cytosol] + M-Xylene [extracellular space]
   Genes: (PP_1386 and PP_1385 and PP_1384) or (PP_0958 and PP_0959 and PP_0960)

12. o xylene transport out via proton antiport cytosolexternal (OXYLt5)
   H+ [compartment p] + O methyltoluene [cytosol] → H+ [cytosol] + O methyltoluene [extracellular space]
   Genes: (PP_1386 and PP_1385 and PP_1384) or (PP_0958 and PP_0959 and PP_0960)

13. o xylene transport out via proton antiport periplasmexternal (OXYLt6)
   H+ [compartment p] + O methyltoluene [compartment p] → H+ [cytosol] + O methyltoluene [extracellular space]
   Genes: (PP_1386 and PP_1385 and PP_1384) or (PP_0958 and PP_0959 and PP_0960)

14. Phenylethanol extrusiont via ABC system (PEALtabc)
   ATP [cytosol] + H2O [cytosol] + Phenylethyl alcohol [cytosol] → ADP [cytosol] + H+ [cytosol] + Phenylethyl alcohol [extracellular space] + Phosphate [cytosol]
   Genes: PP_2669 and PP_2668 and PP_2667

15. p xylene transport out via proton antiport cytosolexternal (PXYLt5)
   H+ [compartment p] + P-methyltoluene [cytosol] → H+ [cytosol] + P-methyltoluene [extracellular space]
   Genes: (PP_1386 and PP_1385 and PP_1384) or (PP_0958 and PP_0959 and PP_0960)

16. p xylene transport out via proton antiport periplasmexternal (PXYLt6)
   H+ [compartment p] + P-methyltoluene [compartment p] → H+ [cytosol] + P-methyltoluene [extracellular space]
   Genes: (PP_1386 and PP_1385 and PP_1384) or (PP_0958 and PP_0959 and PP_0960)

17. Toluene transport out via proton antiport cytosolexternal (TOLt5)
   H+ [compartment p] + Toluene [cytosol] → H+ [cytosol] + Toluene [extracellular space]
   Genes: (PP_1386 and PP_1385 and PP_1384) or (PP_0958 and PP_0959 and PP_0960)

18. Toluene transport out via proton antiport periplasmexternal (TOLt6)
   H+ [compartment p] + Toluene [compartment p] → H+ [cytosol] + Toluene [extracellular space]
   Genes: (PP_1386 and PP_1385 and PP_1384) or (PP_0958 and PP_0959 and PP_0960)

19. Tetracycline transport via TtgABC system (TTRCYCt5)
   H+ [compartment p] + Tetracycline [cytosol] → H+ [cytosol] + Tetracycline [extracellular space]
   Genes: (PP_1386 and PP_1385 and PP_1384) or (PP_0958 and PP_0959 and PP_0960)

Genes: PP_1386, PP_1385, PP_1384, PP_0958, PP_0959, PP_0960, PP_2669, PP_2668, PP_2667, PP_3425, PP_3426, PP_3427, PP_3658, PP_2647, PP_3561, PP_0926